Pathway: Fructose and mannose metabolism - Escherichia coli O55:H7 CB9615 (EPEC)
KEGG pathway eok00051
Organism: Escherichia coli O55:H7 CB9615 (EPEC) (Prokaryotes > Bacteria > Enterobacteria > Escherichia)
The steps and any description are KEGG's general ones. This genome's genes are matched to them by orthology.
Class: Metabolism > Carbohydrate metabolism

[GDP-Man biosynthesis, Fru-6P => GDP-Man (module M01000, complete in this genome)]
1. D-Fructose 6-phosphate <=> D-Mannose 6-phosphate. D-Mannose 6-phosphate <=> D-Fructose 6-phosphate (R00772, EC 5.3.1.8). Catalysed by mannose-6-phosphate isomerase: manA (G2583_2007).
2. D-Mannose 6-phosphate <=> D-Mannose 1-phosphate (R01818, EC 5.4.2.8). Catalysed by phosphomannomutase: manB (G2583_2559), cpsG (G2583_2571).
3. D-Mannose 1-phosphate => GDP-mannose. GTP + D-Mannose 1-phosphate <=> Diphosphate + GDP-mannose (R00885, EC 2.7.7.13). Catalysed by mannose-1-phosphate guanylyltransferase: manC (G2583_2560), cpsB (G2583_2572).

[GDP-L-Fuc biosynthesis, GDP-Man => GDP-L-Fuc (module M01016, complete in this genome)]
1. GDP-mannose => GDP-4-dehydro-6-deoxy-D-mannose. GDP-mannose <=> GDP-4-dehydro-6-deoxy-D-mannose + H2O (R00888, EC 4.2.1.47). Catalysed by GDPmannose 4,6-dehydratase: gmd (G2583_2562), gmd (G2583_2576).
2. GDP-4-dehydro-6-deoxy-D-mannose => GDP-L-fucose. GDP-L-fucose + NADP+ <=> GDP-4-dehydro-6-deoxy-D-mannose + NADPH + H+ (R05692, EC 1.1.1.271). Catalysed by GDP-L-fucose synthase: fcl (G2583_2575).

[Further reactions]
- D-Fructose => D-Fructose 6-phosphate. ATP + D-Fructose <=> ADP + D-Fructose 6-phosphate (R00760, EC 2.7.1.4). Catalysed by fructokinase: mak (G2583_0503), cscK (G2583_2895).
- D-Fructose 6-phosphate => D-Fructose 1,6-bisphosphate. ATP + D-Fructose 6-phosphate <=> ADP + D-Fructose 1,6-bisphosphate (R00756, EC 2.7.1.11). Catalysed by 6-phosphofructokinase 1: pfkA (G2583_4720); 6-phosphofructokinase 2: pfkB (G2583_2169).
- D-Fructose 1,6-bisphosphate => D-Fructose 6-phosphate. D-Fructose 1,6-bisphosphate + H2O <=> D-Fructose 6-phosphate + Orthophosphate (R00762, EC 3.1.3.11). Catalysed by fructose-1,6-bisphosphatase II: yggF (G2583_3589), glpX (G2583_4730); fructose-1,6-bisphosphatase I: fbp (G2583_5061).
- D-Fructose 1,6-bisphosphate <=> D-Glyceraldehyde 3-phosphate. D-Fructose 1,6-bisphosphate <=> Glycerone phosphate + D-Glyceraldehyde 3-phosphate (R01068, EC 4.1.2.13). Catalysed by fructose-bisphosphate aldolase, class II: fbaA (G2583_3579), G2583_4912; fructose-bisphosphate aldolase, class I: fbaB (G2583_2629).
- D-Glyceraldehyde 3-phosphate <=> Glycerone phosphate (R01015, EC 5.3.1.1). Catalysed by triosephosphate isomerase (TIM): tpiA (G2583_4724).
- D-Fructose 1-phosphate <=> Glycerone phosphate + D-Glyceraldehyde (R02568, EC 4.1.2.13). Catalysed by fructose-bisphosphate aldolase, class II: fbaA, G2583_4912; fructose-bisphosphate aldolase, class I: fbaB.
- D-Fructose 1-phosphate => D-Fructose 1,6-bisphosphate. ATP + D-Fructose 1-phosphate <=> ADP + D-Fructose 1,6-bisphosphate (R13203, EC 2.7.1.56). Catalysed by 1-phosphofructokinase: fruK (G2583_2711).
- D-Fructose => D-Fructose 1-phosphate. Protein N(pi)-phospho-L-histidine + D-Fructose <=> Protein histidine + D-Fructose 1-phosphate (R03232, EC 2.7.1.202). Catalysed by fructose PTS system EIIBC or EIIC component: fruA (G2583_2710).
- D-Mannose => D-Mannose 6-phosphate. Protein N(pi)-phospho-L-histidine + D-Mannose <=> Protein histidine + D-Mannose 6-phosphate (R02630, EC 2.7.1.191). Catalysed by mannose PTS system EIIAB component: manX (G2583_2266); mannose PTS system EIIC component: manY (G2583_2267); mannose PTS system EIID component: manZ (G2583_2268).
- 2-(alpha-D-Mannosyl)-3-phosphoglycerate => 2-O-(alpha-D-Mannosyl)-D-glycerate. 2-(alpha-D-Mannosyl)-3-phosphoglycerate + H2O <=> 2-O-(alpha-D-Mannosyl)-D-glycerate + Orthophosphate (R05790, EC 3.1.3.70). Catalysed by mannosyl-3-phosphoglycerate phosphatase: yedP (G2583_2406).
- L-Rhamnose <=> L-Rhamnulose (R02437, EC 5.3.1.14). Catalysed by L-rhamnose isomerase: rhaA (G2583_4708).
- L-Rhamnulose => L-Rhamnulose 1-phosphate. ATP + L-Rhamnulose <=> ADP + L-Rhamnulose 1-phosphate (R03014, EC 2.7.1.5). Catalysed by rhamnulokinase: rhaB (G2583_4709).
- L-Rhamnulose 1-phosphate => (S)-Lactaldehyde + Glycerone phosphate. L-Rhamnulose 1-phosphate <=> Glycerone phosphate + (S)-Lactaldehyde (R02263, EC 4.1.2.19). Catalysed by rhamnulose-1-phosphate aldolase: rhaD (G2583_4707).
- L-Rhamnonate => 2-Dehydro-3-deoxy-L-rhamnonate. L-Rhamnonate <=> 2-Dehydro-3-deoxy-L-rhamnonate + H2O (R03774, EC 4.2.1.90). Catalysed by L-rhamnonate dehydratase: yfaW (G2583_2787).
- 2-Dehydro-3-deoxy-L-rhamnonate => (S)-Lactaldehyde. 2-Dehydro-3-deoxy-L-rhamnonate <=> (S)-Lactaldehyde + Pyruvate (R02261, EC 4.1.2.53). Catalysed by 2-dehydro-3-deoxy-L-rhamnonate aldolase: yfaU (G2583_2785).
- D-Sorbitol <=> D-Fructose. D-Sorbitol + NAD+ <=> D-Fructose + NADH + H+ (R00875, EC 1.1.1.14). Catalysed by L-iditol 2-dehydrogenase: ydjJ (G2583_2221).
- alpha-D-Glucose <=> D-Fructose (R00878, EC 5.3.1.5). Catalysed by xylose isomerase: xylA (G2583_4307).
- D-Sorbitol => Sorbitol 6-phosphate. Protein N(pi)-phospho-L-histidine + D-Sorbitol <=> Protein histidine + Sorbitol 6-phosphate (R05820, EC 2.7.1.198). Catalysed by glucitol/sorbitol PTS system EIIA component: srlB (G2583_3352); glucitol/sorbitol PTS system EIIB component: srlE (G2583_3351); glucitol/sorbitol PTS system EIIC component: srlA (G2583_3350).
- Sorbitol 6-phosphate <=> Sorbose 1-phosphate. Sorbitol 6-phosphate + NADP+ <=> Sorbose 1-phosphate + NADPH + H+ (R03234, EC 1.1.1.-). Catalysed by L-sorbose 1-phosphate reductase: yggP (G2583_3590), sorE (G2583_4840).
- Sorbitol 6-phosphate <=> D-Fructose 6-phosphate. Sorbitol 6-phosphate + NAD+ <=> D-Fructose 6-phosphate + NADH + H+ (R07133, EC 1.1.1.140). Catalysed by sorbitol-6-phosphate 2-dehydrogenase: srlD (G2583_3353), sorD (G2583_4845).
- L-Fucose <=> L-Fuculose (R03163, EC 5.3.1.25, 5.3.1.3). Catalysed by L-fucose/D-arabinose isomerase: fucI (G2583_3455).
- L-Fuculose => L-Fuculose 1-phosphate. ATP + L-Fuculose <=> ADP + L-Fuculose 1-phosphate (R03241, EC 2.7.1.51). Catalysed by L-fuculokinase: fucK (G2583_3456).
- L-Fuculose 1-phosphate => (S)-Lactaldehyde + Glycerone phosphate. L-Fuculose 1-phosphate <=> Glycerone phosphate + (S)-Lactaldehyde (R02262, EC 4.1.2.17). Catalysed by L-fuculose-phosphate aldolase: fucA (G2583_3453).
- L-Sorbose => Sorbose 1-phosphate. Protein N(pi)-phospho-L-histidine + L-Sorbose <=> Protein histidine + Sorbose 1-phosphate (R04076, EC 2.7.1.206). Catalysed by sorbose PTS system EIIA component: sorF (G2583_4844); sorbose PTS system EIIB component: sorB (G2583_4843); sorbose PTS system EIIC component: sorA (G2583_4842); sorbose PTS system EIID component: sorM (G2583_4841).
- alpha-L-Fucopyranose <=> beta-L-Fucopyranose (R10764, EC 5.1.3.29). Catalysed by L-fucose mutarotase: fucU (G2583_3457).
- D-Mannitol 1-phosphate <=> D-Fructose 6-phosphate. D-Mannitol 1-phosphate + NAD+ <=> D-Fructose 6-phosphate + NADH + H+ (R00758, EC 1.1.1.17). Catalysed by mannitol-1-phosphate 5-dehydrogenase: mtlD (G2583_4336).
- Mannitol <=> D-Fructose. Mannitol + NAD+ <=> D-Fructose + NADH + H+ (R00868, EC 1.1.1.11). Catalysed by D-arabinitol 4-dehydrogenase: G2583_2617.
- D-Mannitol 1-phosphate <=> Mannitol. D-Mannitol 1-phosphate + H2O <=> Mannitol + Orthophosphate (R02167, EC 3.1.3.22). Catalysed by mannitol-1-/sugar-/sorbitol-6-phosphatase: yfbT (G2583_2830); mannitol-1-/sugar-/sorbitol-6-/2-deoxyglucose-6-phosphatase: yniC (G2583_2173), G2583_2614.
- Mannitol => D-Mannitol 1-phosphate. Protein N(pi)-phospho-L-histidine + Mannitol <=> Protein histidine + D-Mannitol 1-phosphate (R02704, EC 2.7.1.197). Catalysed by mannitol PTS system EIIA component: cmtB (G2583_3592); mannitol PTS system EIICBA or EIICB component: cmtA (G2583_3591), mtlA (G2583_4335).

[Compounds on the reference map, across all species]
D-Fructose 6-phosphate; D-Fructose; GDP-mannose; Glycerone phosphate; D-Glyceraldehyde 3-phosphate; D-Mannose; (S)-Lactate; L-Sorbose; alpha-D-Glucose; D-Mannose 6-phosphate; GDP-L-fucose; D-Fructose 1,6-bisphosphate; Mannitol; (S)-Lactaldehyde; Mannan; L-Rhamnose; D-Glyceraldehyde; D-Mannose 1-phosphate; D-Mannitol 1-phosphate; beta-D-Fructose 2,6-bisphosphate; D-Sorbitol; L-Rhamnulose; GDP-D-mannuronate; L-Fucose; D-Fructose 1-phosphate; Sorbitol 6-phosphate; L-Fuculose 1-phosphate; L-Rhamnulose 1-phosphate; GDP-4-dehydro-6-deoxy-D-mannose; Fructan; D-Allose; L-Fuconate; L-Fuculose; (Alginate)n; L-Rhamnonate; L-Rhamnofuranose; 1,4-beta-D-Mannan; Sorbose 1-phosphate; D-Allose 6-phosphate; GDP-6-deoxy-D-talose; L-Fucose 1-phosphate; L-Rhamnono-1,4-lactone; GDP-6-deoxy-D-mannose; beta-D-Fructose 2-phosphate; 2-Dehydro-3-deoxy-L-fuconate; 2-Dehydro-3-deoxy-L-rhamnonate; (beta-D-Mannuronate)n; Oligouronide with 4-deoxy-alpha-L-erythro-hex-4-enopyranuronosyl group; ADP-mannose; 2-(alpha-D-Mannosyl)-3-phosphoglycerate; 2-O-(alpha-D-Mannosyl)-D-glycerate; L-Fucono-1,5-lactone; D-Allulose 6-phosphate; 2,4-Diketo-3-deoxy-L-fuconate; beta-L-Fucopyranose

[Modules complete in this genome]
- GDP-L-Fuc biosynthesis, GDP-Man => GDP-L-Fuc (M01016)
- GDP-Man biosynthesis, Fru-6P => GDP-Man (M01000)

[Related pathways]
- Glycolysis / Gluconeogenesis; Galactose metabolism; Ascorbate and aldarate metabolism; Amino sugar and nucleotide sugar metabolism; Pyruvate metabolism
